De Novo Triacylglycerol Biosynthesis TG(15:0/20:4(5Z,8Z,11Z,14Z)/22:2(13Z,16Z)) (SMP0089061, PW090080)

Organism: Rattus norvegicus
Category: Metabolic

Summary
A triglyceride (TG, triacylglycerol, TAG, or triacylglyceride) is an ester derived from glycerol and three fatty acids. Triglycerides are the main constituents of body fat in humans and other animals, as well as vegetable fat. They are also present in the blood to enable the bidirectional transference of adipose fat and blood glucose from the liver, and are a major component of human skin oils (Wikipedia). De novo biosynthesis of triglycerides is also known as the phosphatidic acid pathway, and it is mainly associated with the liver and adipose tissue. All membrane-localized enzymes are coloured dark green in the image. First, dihydroxyacetone phosphate (or glycerone phosphate) from glycolysis is used by the cytosolic enzyme glycerol-3-phosphate dehydrogenase [NAD(+)] to synthesize sn-glycerol 3-phosphate. Second, the mitochondrial outer membrane enzyme glycerol-3-phosphate acyltransferase esterifies an acyl-group to the sn-1 position of sn-glycerol 3-phosphate to form 1-acyl-sn-glycerol 3-phosphate (lysophosphatidic acid or LPA). The next three steps are localized to the endoplasmic reticulum membrane. The enzyme 1-acyl-sn-glycerol-3-phosphate acyltransferase converts LPA into phosphatidic acid (1,2-diacyl-sn-glycerol 3-phosphate) by esterifying an acyl-group to the sn-2 position of the glycerol backbone. Next, magnesium-dependent phosphatidate phosphatase catalyzes the conversion of phosphatidic acid into diacylglycerol. Last, the enzyme diacylglycerol O-acyltransferase synthesizes triacylglycerol from diacylglycerol and a fatty acyl-CoA.

Reactions
1. NADH + Dihydroxyacetone phosphate + Hydrogen Ion => NAD + Glycerol 3-phosphate; enzyme: Glycerol-3-phosphate dehydrogenase [NAD(+)], cytoplasmic (Gpd1l)
2. Pentadecanoyl-CoA + Glycerol 3-phosphate => Coenzyme A + LPA(15:0/0:0); enzyme: Glycerol-3-phosphate acyltransferase 2, mitochondrial (Gpat2)
3. Transport: LPA(15:0/0:0) [Mitochondrial Outer Membrane] => LPA(15:0/0:0) [Endoplasmic Reticulum Membrane]
4. Arachidonyl-CoA + LPA(15:0/0:0) => Coenzyme A + PA(15:0/20:4(5Z,8Z,11Z,14Z)); enzyme: 1-acylglycerol-3-phosphate O-acyltransferase 1
5. Water + PA(15:0/20:4(5Z,8Z,11Z,14Z)) => DG(15:0/20:4(5Z,8Z,11Z,14Z)/0:0) + Phosphate; enzyme: Lipin 2
6. DG(15:0/20:4(5Z,8Z,11Z,14Z)/0:0) + Docosadienoyl-CoA => Coenzyme A + TG(15:0/20:4(5Z,8Z,11Z,14Z)/22:2(13Z,16Z)); enzyme: Diacylglycerol O-acyltransferase (Dgat1)

Linked pathways
Glycolysis via Dihydroxyacetone phosphate

Proteins
Glycerol-3-phosphate dehydrogenase [NAD(+)] (Gpd1l, D3ZAP9); Glycerol-3-phosphate acyltransferase 2, mitochondrial (Gpat2, D3ZI76); 1-acylglycerol-3-phosphate O-acyltransferase 1; Lipin 2; Diacylglycerol O-acyltransferase 1 (Dgat1, Q9ERM3)

Metabolites
Arachidonyl-CoA; Coenzyme A; DG(15:0/20:4(5Z,8Z,11Z,14Z)/0:0); Dihydroxyacetone phosphate; Docosadienoyl-CoA; Glycerol 3-phosphate; Hydrogen Ion; LPA(15:0/0:0); NAD; NADH; PA(15:0/20:4(5Z,8Z,11Z,14Z)); Pentadecanoyl-CoA; Phosphate; TG(15:0/20:4(5Z,8Z,11Z,14Z)/22:2(13Z,16Z)); Water